Butanoate metabolism in [Clostridium] sp. CAG:307 (metagenomic species pangenome msp_0527)
Subsystem of Gut microbiome atlas model msp_0527, a genome-scale metabolic model of [Clostridium] sp. CAG:307 (metagenomic species pangenome msp_0527). It holds 8 reactions.
The model file names no subsystems; reactions are grouped by the subsystem or pathway that their identifiers have in BiGG, VMH, KEGG or MetaCyc, so a group may be only a fragment of its pathway.

reaction | equation | compartment | EC | gene rule | PMID
rxn00869: butyraldehyde:NAD+ oxidoreductase (CoA-acetylating) | NAD + CoA + Butanal -> NADH + H+ + Butyryl-CoA | cytosol | 1.2.1.10, 1.2.1.57 | - | -
rxn00989: Acetoacetyl-CoA hydrolase | H2O + Acetoacetyl-CoA -> CoA + H+ + Acetoacetate | cytosol | 3.1.2.11 | - | -
rxn02527 | NADH + H+ + Butanal -> NAD + n-Butanol | cytosol | 1.1.1.- | - | -
rxn02528 | NADPH + H+ + Butanal <-> NADP + n-Butanol | cytosol | 1.1.1.- | - | -
rxn02768 | H2O + Glutaconyl-1-CoA <-> 2-Hydroxyglutaryl-CoA | cytosol | 4.2.1.- | - | -
rxn02810: (E)-Glutaconate CoA-transferase | Acetyl-CoA + 2-Hydroxyglutarate <-> Acetate + 2-Hydroxyglutaryl-CoA | cytosol | 2.8.3.12 | - | -
rxn03641: acetyl-CoA: 4-hydroxybutanoate CoA transferase | Acetyl-CoA + 4-Hydroxybutanoate <-> Acetate + 4-Hydroxybutyryl-CoA | cytosol | 2.8.3.- | - | -
rxn03468: 3-Butyn-1-al:NAD+ oxidoreductase | H2O + NAD + 3-Butyn-1-al -> NADH + 2 H+ + 3-Butynoate | cytosol | 1.2.1.3 | - | -